One subsystem of Path2Models BMID000000142052, a genome-scale metabolic model of Oscillatoria acuminata PCC 6304: 18 reactions and 20 genes.
The model assigns no subsystems; reactions are grouped by the KEGG pathway of their KEGG reaction, so a group may be only a fragment of its pathway. Arrows are two-way because the pipeline did not curate directions.

reaction | equation | compartment | EC | gene rule | PMID
3-Phospho-D-glycerate:NAD+ 2-oxidoreductase | H(+) + NADH(2-) + 3-phospho-hydroxypyruvate <=> 3-phospho-D-glycerate + NAD(+) | intracellular | 1.1.1.95 | Oscil6304_4997 | -
2-Phospho-D-glycerate 2,3-phosphomutase | 3-phospho-D-glycerate <=> 2-phospho-D-glycerate | intracellular | 5.4.2.1, 5.4.2.4 | Oscil6304_1600 or Oscil6304_3002 or Oscil6304_5982 | -
ATP:(R)-glycerate 3-phosphotransferase | H(+) + 3-phospho-D-glycerate + ADP <=> D-glycerate + ATP | intracellular | 2.7.1.31 | Oscil6304_1432 | -
L-Homoserine:NAD+ oxidoreductase | H(+) + NADH(2-) + L-aspartate 4-semialdehyde <=> L-homoserine zwitterion + NAD(+) | intracellular | 1.1.1.3 | Oscil6304_0197 | -
ATP:L-homoserine O-phosphotransferase | H(+) + O-phosphonato-L-homoserine(2-) + ADP <=> ATP + L-homoserine zwitterion | intracellular | 2.7.1.39 | Oscil6304_2260 | -
L-homoserine:NADP+ oxidoreductase | H(+) + L-aspartate 4-semialdehyde + NADPH <=> L-homoserine zwitterion + NADP(+) | intracellular | 1.1.1.3 | Oscil6304_0197 | -
L-Aspartate-4-semialdehyde:NADP+ oxidoreductase (phosphorylating) | H(+) + 4-phosphonato-L-aspartic acid(2-) + NADPH <=> L-aspartate 4-semialdehyde + NADP(+) + phosphate | intracellular | 1.2.1.11 | Oscil6304_1363 | -
dihydrolipoylprotein:NAD+ oxidoreductase | H(+) + NADH(2-) + lipoylprotein <=> dihydrolipoylprotein + NAD(+) | intracellular | 1.8.1.4 | Oscil6304_1602 | -
S-aminomethyldihydrolipoylprotein:(6S)-tetrahydrofolate aminomethyltransferase (ammonia-forming) | NH4(+) + dihydrolipoylprotein + (6R)-5,10-methylenetetrahydrofolate <=> (6S)-5,6,7,8-tetrahydrofolate + S(8)-aminomethyldihydrolipoylprotein | intracellular | 2.1.2.10 | Oscil6304_5086 or Oscil6304_5275 | -
glycine:lipoylprotein oxidoreductase (decarboxylating and acceptor-aminomethylating) | CO(2) + S(8)-aminomethyldihydrolipoylprotein <=> glycine + lipoylprotein | intracellular | 1.4.4.2 | Oscil6304_4395 | -
5,10-Methylenetetrahydrofolate:glycine hydroxymethyltransferase | (6R)-5,10-methylenetetrahydrofolate + H2O + glycine <=> L-serine + (6S)-5,6,7,8-tetrahydrofolate | intracellular | 2.1.2.1 | Oscil6304_5275 or Oscil6304_5086 | -
L-serine ammonia-lyase | NH4(+) + pyruvate <=> L-serine | intracellular | 4.2.1.13, 4.3.1.15, 4.3.1.17, 4.3.1.19 | Oscil6304_0714 or Oscil6304_3722 | -
L-serine hydro-lyase [adding 1-C-(indol-3-yl)glycerol 3-phosphate; L-tryptophan and glyceraldehyde-3-phosphate-forming] | H2O + D-glyceraldehyde 3-phosphate + L-tryptophan zwitterion <=> L-serine + (1S,2R)-1-C-(indol-3-yl)glycerol 3-phosphate(2-) | intracellular | 4.2.1.20 | Oscil6304_1551 or Oscil6304_2285 | -
L-Serine:glyoxylate aminotransferase | L-serine + glyoxylate <=> glycine + 3-hydroxypyruvate | intracellular | 2.6.1.45 | Oscil6304_5275 | -
ATP:L-aspartate 4-phosphotransferase | ATP + L-aspartate(1-) <=> 4-phosphonato-L-aspartic acid(2-) + ADP | intracellular | 2.7.2.4 | Oscil6304_3322 | -
L-threonine ammonia-lyase (2-oxobutanoate-forming) | NH4(+) + 2-oxobutanoate <=> L-threonine zwitterion | intracellular | 4.3.1.19 | Oscil6304_0714 or Oscil6304_3722 | -
O-phospho-L-homoserine phosphate-lyase (adding water;L-threonine-forming) | O-phosphonato-L-homoserine(2-) + H2O <=> L-threonine zwitterion + phosphate | intracellular | 4.2.3.1, 4.2.99.2 | Oscil6304_3906 or Oscil6304_5137 | -
Trimethylaminoacetate:L-homosysteine S-methyltransferase | homocysteine zwitterion + betaine <=> N,N-dimethylglycine zwitterion + L-methionine zwitterion | intracellular | 2.1.1.5 | Oscil6304_4483 | -

Subsystem: Glycine, serine and threonine metabolism